Alternate Carbon Metabolism in Massilia sp. WG5
Subsystem of KBase model GCF_001412595.1, a genome-scale metabolic model of Massilia sp. WG5. It holds 5 reactions and 11 genes.
The model file names no subsystems; reactions are grouped by the subsystem or pathway that their identifiers have in BiGG, VMH, KEGG or MetaCyc, so a group may be only a fragment of its pathway.

1. Lactose galactohydrolase, EC 3.2.1.108, 3.2.1.23
   H2O + LACT <=> D-Glucose + Galactose  (cytosol)
   Genes: AM586_RS07395 and AM586_RS03165 and AM586_RS03145

2. Tricarballylate oxidase
   Ubiquinone-8 + tricarballylate <=> cis-Aconitate + Ubiquinol-8  (cytosol)
   Genes: AM586_RS26535 and AM586_RS26540

3. Glycolate oxidase
   Glycolate + Ubiquinone-8 <=> Glyoxalate + Ubiquinol-8  (cytosol)
   Genes: AM586_RS05365 and AM586_RS05370 and AM586_RS05375 and AM586_RS05320 and AM586_RS05325 and AM586_RS05330

4. Glycolate oxidase
   Glycolate + Menaquinone 8 => Glyoxalate + Menaquinol 8  (cytosol)
   Genes: AM586_RS05365 and AM586_RS05370 and AM586_RS05375 and AM586_RS05320 and AM586_RS05325 and AM586_RS05330

5. Glycolate oxidase
   Glycolate + 2-Demethylmenaquinone 8 => Glyoxalate + 2-Demethylmenaquinol 8  (cytosol)
   Genes: AM586_RS05365 and AM586_RS05370 and AM586_RS05375 and AM586_RS05320 and AM586_RS05325 and AM586_RS05330

Genes: AM586_RS07395, AM586_RS03165, AM586_RS03145, AM586_RS26535, AM586_RS26540, AM586_RS05365, AM586_RS05370, AM586_RS05375, AM586_RS05320, AM586_RS05325, AM586_RS05330